Alanine, aspartate and glutamate metabolism in an organism or community that the file does not name
Subsystem of Aliivibrio_sp_A17_bc61_testmultiplegenomes (TheMEMOLab/SalmonMicrobialGenomeAtlas_SMGA), a genome-scale metabolic model of an organism or community that the file does not name. It holds 19 reactions and 26 genes.
The model file names no subsystems; reactions are grouped by the subsystem or pathway that their identifiers have in BiGG, VMH, KEGG or MetaCyc, so a group may be only a fragment of its pathway.

1. Carbon dioxide ammonia ligase ADP forming carbamate phosphorylating, EC 6.3.4.16, 6.3.4.16-
   2 ATP + H2O + CO2 + Ammonium → 3 H+ + 2 ADP + Phosphate + Carbamoyl phosphate  (cytosol)
   Genes: Aliivibrio_sp._A17_bc61__testmultiplegenomes.RAST.CDS.1825

2. L Alanine glyoxylate aminotransferase, EC 2.6.1.44
   L-Alanine + Glyoxylate ⇌ Pyruvate + Glycine  (cytosol)
   Genes: Aliivibrio_sp._A17_bc61__testmultiplegenomes.RAST.CDS.2672

3. L Alanine 2 oxoglutarate aminotransferase, EC 2.6.1.2
   2-Oxoglutarate + L-Alanine ⇌ Pyruvate + L-Glutamate  (cytosol)
   Genes: Aliivibrio_sp._A17_bc61__testmultiplegenomes.RAST.CDS.1428

4. L Glutamate NADP plus oxidoreductase transaminating, EC 1.4.1.13
   NADP+ + 2 L-Glutamate ⇌ H+ + NADPH + 2-Oxoglutarate + L-Glutamine  (cytosol)
   Genes: (Aliivibrio_sp._A17_bc61__testmultiplegenomes.RAST.CDS.843 or Aliivibrio_sp._A17_bc61__testmultiplegenomes.RAST.CDS.1284 or Aliivibrio_sp._A17_bc61__testmultiplegenomes.RAST.CDS.1877) and Aliivibrio_sp._A17_bc61__testmultiplegenomes.RAST.CDS.1878

5. L glutamate NAD plus oxidoreductase deaminating, EC 1.4.1.2, 1.4.1.3, 1.4.1.4
   H2O + NAD+ + L-Glutamate ⇌ H+ + Ammonium + NADH + 2-Oxoglutarate  (cytosol)
   Genes: Aliivibrio_sp._A17_bc61__testmultiplegenomes.RAST.CDS.977

6. L Glutamate NADP plus oxidoreductase deaminating, EC 1.4.1.3, 1.4.1.4
   H2O + NADP+ + L-Glutamate ⇌ H+ + Ammonium + NADPH + 2-Oxoglutarate  (cytosol)
   Genes: (Aliivibrio_sp._A17_bc61__testmultiplegenomes.RAST.CDS.843 or Aliivibrio_sp._A17_bc61__testmultiplegenomes.RAST.CDS.1284 or Aliivibrio_sp._A17_bc61__testmultiplegenomes.RAST.CDS.1877) or Aliivibrio_sp._A17_bc61__testmultiplegenomes.RAST.CDS.1878

7. L Aspartate 2 oxoglutarate aminotransferase, EC 2.6.1.1
   2-Oxoglutarate + L-Aspartate ⇌ L-Glutamate + Oxaloacetate  (cytosol)
   Genes: Aliivibrio_sp._A17_bc61__testmultiplegenomes.RAST.CDS.3906 or (Aliivibrio_sp._A17_bc61__testmultiplegenomes.RAST.CDS.1221 or Aliivibrio_sp._A17_bc61__testmultiplegenomes.RAST.CDS.3183)

8. L Glutamate ammonia ligase ADP forming, EC 6.3.1.2
   ATP + Ammonium + L-Glutamate → H+ + ADP + Phosphate + L-Glutamine  (cytosol)
   Genes: Aliivibrio_sp._A17_bc61__testmultiplegenomes.RAST.CDS.2421

9. L Glutamine amidohydrolase, EC 3.5.1.2, 3.5.1.38, 6.3.5.4
   H2O + L-Glutamine → Ammonium + L-Glutamate  (cytosol)
   Genes: Aliivibrio_sp._A17_bc61__testmultiplegenomes.RAST.CDS.30 or Aliivibrio_sp._A17_bc61__testmultiplegenomes.RAST.CDS.98 or Aliivibrio_sp._A17_bc61__testmultiplegenomes.RAST.CDS.97

10. L glutamate 1 carboxy lyase 4 aminobutanoate forming, EC 4.1.1.15
   H+ + L-Glutamate → CO2 + 4-Aminobutanoate  (cytosol)
   Genes: Aliivibrio_sp._A17_bc61__testmultiplegenomes.RAST.CDS.753 or Aliivibrio_sp._A17_bc61__testmultiplegenomes.RAST.CDS.563

11. S 1 pyrroline 5 carboxylate NADP plus oxidoreductase, EC 1.5.1.12
   2 H2O + NADP+ + 1-Pyrroline-5-carboxylate ⇌ H+ + NADPH + L-Glutamate  (cytosol)
   Genes: Aliivibrio_sp._A17_bc61__testmultiplegenomes.RAST.CDS.3865

12. L glutamine D fructose 6 phosphate isomerase deaminating, EC 2.6.1.16
   L-Glutamine + D-Fructose 6-phosphate ⇌ L-Glutamate + D-Glucosamine 6-phosphate  (cytosol)
   Genes: Aliivibrio_sp._A17_bc61__testmultiplegenomes.RAST.CDS.2123

13. L aspartate L glutamine amido ligase AMP forming, EC 6.3.5.4
   ATP + H2O + L-Glutamine + L-Aspartate → 2 H+ + Diphosphate + AMP + L-Glutamate + L-Asparagine  (cytosol)
   Genes: Aliivibrio_sp._A17_bc61__testmultiplegenomes.RAST.CDS.455

14. L Asparagine amidohydrolase, EC 3.5.1.1, 3.5.1.38
   H2O + L-Asparagine → Ammonium + L-Aspartate  (cytosol)
   Genes: Aliivibrio_sp._A17_bc61__testmultiplegenomes.RAST.CDS.1398

15. L Aspartic acid oxygen oxidoreductase deaminating, EC 1.4.3.16, 1.4.3.2
   H2O + O2 + L-Aspartate → Hydrogen peroxide + Ammonium + Oxaloacetate  (cytosol)
   Genes: Aliivibrio_sp._A17_bc61__testmultiplegenomes.RAST.CDS.1847

16. L Aspartate ammonia lyase, EC 3.5.1.38, 4.3.1.1
   L-Aspartate ⇌ Ammonium + Fumarate  (cytosol)
   Genes: Aliivibrio_sp._A17_bc61__testmultiplegenomes.RAST.CDS.2109

17. 2 Nomega L argininosuccinate arginine lyase fumarate forming, EC 4.3.2.1
   N(omega)-(L-Arginino)succinate ⇌ Fumarate + L-Arginine  (cytosol)
   Genes: Aliivibrio_sp._A17_bc61__testmultiplegenomes.RAST.CDS.2058

18. L Citrulline L aspartate ligase AMP forming, EC 6.3.4.5
   ATP + L-Aspartate + L-Citrulline → 2 H+ + Diphosphate + AMP + N(omega)-(L-Arginino)succinate  (cytosol)
   Genes: Aliivibrio_sp._A17_bc61__testmultiplegenomes.RAST.CDS.2059

19. L Alanine NAD plus oxidoreductase deaminating, EC 1.4.1.1
   H2O + NAD+ + L-Alanine ⇌ H+ + Pyruvate + Ammonium + NADH  (cytosol)
   Genes: Aliivibrio_sp._A17_bc61__testmultiplegenomes.RAST.CDS.575